One subsystem of ecoli_k12_genome (kshitijtandon/fisabio-gapseq-workshop), a genome-scale metabolic model of an organism or community that the file does not name: 5 reactions and 8 genes.

reaction | equation | compartment | EC | gene rule | PMID
Benzaldehyde:NAD+ oxidoreductase | H2O + NAD + Benzaldehyde <-> 2 H+ + NADH + Benzoate | cytosol | 1.2.1.29 | NP_414846.1 or NP_415816.1 or NP_415903.4 or NP_415933.1 or NP_415961.1 or NP_416042.2 or NP_417147.1 or NP_418045.4 | -
Gentisate aldehyde:NAD+ oxidoreductase | H2O + NAD + Gentisate aldehyde <-> 2 H+ + NADH + Gentisate | cytosol | 1.2.1.29 | NP_414846.1 or NP_415816.1 or NP_415903.4 or NP_415933.1 or NP_415961.1 or NP_416042.2 or NP_417147.1 or NP_418045.4 | -
4-Hydroxyphenylacetaldehyde:NAD+ oxidoreductase | H2O + NAD + 4-Hydroxyphenylacetaldehyde <-> 2 H+ + NADH + 4-Hydroxyphenylacetate | cytosol | 1.2.1.5 | NP_414846.1 or NP_415816.1 or NP_415903.4 or NP_415933.1 or NP_415961.1 or NP_416042.2 or NP_417147.1 or NP_418045.4 | -
3,4-Dihydroxyphenylacetaldehyde:NAD+ oxidoreductase | H2O + NAD + Protocatechuatealdehyde <-> 2 H+ + NADH + Homoprotocatechuate | cytosol | 1.2.1.5 | NP_414846.1 or NP_415816.1 or NP_415903.4 or NP_415933.1 or NP_415961.1 or NP_416042.2 or NP_417147.1 or NP_418045.4 | -
p-cumic aldehyde:NAD+ oxidoreductase | H2O + NAD + Cuminaldehyde <-> 2 H+ + NADH + p-Cumate | cytosol | 1.2.1.29 | NP_414846.1 or NP_415816.1 or NP_415903.4 or NP_415933.1 or NP_415961.1 or NP_416042.2 or NP_417147.1 or NP_418045.4 | -

Subsystem: 4-nitrotoluene degradation I